model_glucose_p_ace_ethanol (bioasp/seed2lp), a genome-scale metabolic model of Escherichia coli str. K-12 substr. MG1655: subsystems with one or two reactions
The model file names no subsystems; reactions are grouped by the subsystem or pathway that their identifiers have in BiGG, VMH, KEGG or MetaCyc, so a group may be only a fragment of its pathway.

Benzoate degradation
- CoA + 3-Oxoadipyl-CoA => Acetyl-CoA + Succinyl-CoA in the cytosol. 3-oxoadipyl-CoA thiolase (EC 2.3.1.16, 2.3.1.174), encoded by paaJ [b1397].

Alternate Carbon
- Trans-Aconitate <=> Cis-Aconitate in the cytosol. Aconitate isomerase (spontaneous) (EC 5.3.3.7), spontaneous (no gene).
- Trans-Aconitate + S-Adenosyl-L-methionine => E-3-carboxy-2-pentenedioate 6-methyl ester + S-Adenosyl-L-homocysteine in the cytosol. Trans-aconitate methyltransferase (EC 2.1.1.144), encoded by tam [b1519].

ROS Detoxification
- 2 Hydrogen peroxide => 2 H2O + O2 in the cytosol. Catalase (EC 1.11.1.21, 1.11.1.6), encoded by katE [b1732] or katG [b3942]. Closed in the default model.
- 2 H+ + 2 Superoxide anion => Hydrogen peroxide + O2 in the cytosol. Superoxide dismutase (EC 1.15.1.1), encoded by sodA [b3908] or sodB [b1656]. Closed in the default model.

Glycine, serine and threonine metabolism
- Betaine aldehyde + H2O + NAD+ => Glycine betaine + 2 H+ + NADH in the cytosol. Betaine-aldehyde dehydrogenase (EC 1.2.1.8), encoded by betB [b0312].

Alternate Carbon and Nitrogen source, Amines and Polyamines Metabolism
- Betaine aldehyde + H2O + NADP+ => Glycine betaine + 2 H+ + NADPH in the cytosol. Betaine-aldehyde dehydrogenase (EC 1.2.1.8), encoded by betB [b0312].

Other Amino Acid Metabolism
- Choline + NAD+ => Betaine aldehyde + H+ + NADH in the cytosol. Choline dehydrogenase (EC 1.1.1.1), encoded by betA [b0311].

Sulfite metabolism
- Hydrogen cyanide + Thiosulfate => H+ + Sulfite + Thiocyanate in the cytosol. Cyanide sulfurtransferase (EC 2.8.1.1), encoded by glpE [b3425].

Transport
- Periplasmic protein disulfide isomerase I (reduced) [periplasm] + Ubiquinone-8 [cytosol] => Periplasmic protein disulfide isomerase I (oxidized) [periplasm] + Ubiquinol-8 [cytosol]. DsbA protein reoxidation reaction (aerobic), encoded by dsbA [b3860] and dsbB [b1185].
- Periplasmic protein disulfide isomerase I (reduced) [periplasm] + Menaquinone 8 [cytosol] => Periplasmic protein disulfide isomerase I (oxidized) [periplasm] + Menaquinol 8 [cytosol]. DsbA protein reoxidation reaction (anaerobic), encoded by dsbA [b3860] and dsbB [b1185].

Iron uptake and metabolism
- 2 Flavodoxin semi oxidized + NADPH => 2 Flavodoxin reduced + H+ + NADP+ in the cytosol. Flavodoxin reductase (NADPH), encoded by (fldA [b0684] and fpr [b3924]) or (fldB [b2895] and fpr [b3924]).

Butanoate metabolism
- CO2 + H2O <=> H+ + Bicarbonate in the cytosol. HCO3 equilibration reaction (EC 4.2.1.1), encoded by can [b0126] or cynT [b0339].

Glutathione metabolism
- 2 Reduced glutathione + Hydrogen peroxide => Oxidized glutathione + 2 H2O in the cytosol. Glutathione peridoxase (EC 1.11.1.9), encoded by btuE [b1710].

Nucleotides and nucleic acids
- 2 H2O + O2 + Urate => Allantoin + CO2 + Hydrogen peroxide in the cytosol. Uricase (EC 1.7.3.3), no gene assigned.

Selenoamino acid metabolism
- ATP + H2O + Selenide => AMP + Phosphate + Selenophosphate in the cytosol. Selenophosphate synthase (EC 2.7.9.3), encoded by selD [b1764].

superoxide radicals degradation
- 2 H+ + 2 Superoxide anion => Hydrogen peroxide + O2 in the periplasm. Superoxide dismutase (EC 1.15.1.1), encoded by sodC [b1646]. Closed in the default model.

Cofactor and Prosthetic Group Metabolism
- Hydrogen peroxide + Reduced thioredoxin => 2 H2O + Oxidized thioredoxin in the cytosol. Hydrogen peroxide reductase (thioredoxin) (EC 1.11.1.15, 1.11.1.16), encoded by (bcp [b2480] and trxA [b3781]) or (bcp [b2480] and trxC [b2582]) or btuE [b1710].